Organism: Homo sapiens
Category: Metabolite Pathway / Metabolic

Summary:
A triglyceride (TG, triacylglycerol, TAG, or triacylglyceride) is an ester derived from glycerol and three fatty acids. Triglycerides are the main constituents of body fat in humans and other animals, as well as vegetable fat. They are also present in the blood to enable the bidirectional transference of adipose fat and blood glucose from the liver, and are a major component of human skin oils. (Wikipedia) De novo biosynthesis of triglycerides is also known as the phosphatidic acid pathway, and it is mainly associated with the liver and adipose tissue. All membrane-localized enzymes are coloured dark green in the image. First, dihydroxyacetone phosphate (or glycerone phosphate) from glycolysis is used by the cytosolic enzyme glycerol-3-phosphate dehydrogenase [NAD(+)] to synthesize sn-glycerol 3-phosphate. Second, the mitochondrial outer membrane enzyme glycerol-3-phosphate acyltransferase esterifies an acyl-group to the sn-1 position of sn-glycerol 3-phosphate to form 1-acyl-sn-glycerol 3-phosphate (lysophosphatidic acid or LPA). The next three steps are localized to the endoplasmic reticulum membrane. The enzyme 1-acyl-sn-glycerol-3-phosphate acyltransferase converts LPA into phosphatidic acid (1,2-diacyl-sn-glycerol 3-phosphate) by esterifying an acyl-group to the sn-2 position of the glycerol backbone. Next, magnesium-dependent phosphatidate phosphatase catalyzes the conversion of phosphatidic acid into diacylglycerol. Last, the enzyme diacylglycerol O-acyltransferase synthesizes triacylglycerol from diacylglycerol and a fatty acyl-CoA.

Reactions:
1. NADH + Dihydroxyacetone phosphate + Hydrogen Ion => NAD + Glycerol 3-phosphate; catalyst: Glycerol-3-phosphate dehydrogenase [NAD(+)], cytoplasmic (GPD1)
2. Isotetracosanoyl-CoA + Glycerol 3-phosphate => Coenzyme A + LPA(i-24:0/0:0); catalyst: Glycerol-3-phosphate acyltransferase 1, mitochondrial (GPAM)
3. Isotetracosanoyl-CoA + LPA(i-24:0/0:0) => Coenzyme A + PA(i-24:0/i-24:0); catalyst: 1-acyl-sn-glycerol-3-phosphate acyltransferase alpha (AGPAT1)
4. Water + PA(i-24:0/i-24:0) => Phosphate + DG(i-24:0/i-24:0/0:0); catalyst: Phosphatidate phosphatase LPIN1 (LPIN1)
5. Nonadecanoyl-CoA + DG(i-24:0/i-24:0/0:0) => Coenzyme A + TG(i-24:0/i-24:0/19:0); catalyst: Diacylglycerol O-acyltransferase 1 (DGAT1)

Linked pathways:
Glycolysis via Dihydroxyacetone phosphate

Proteins:
Glycerol-3-phosphate acyltransferase 1, mitochondrial (GPAM, Q9HCL2); Glycerol-3-phosphate dehydrogenase [NAD(+)], cytoplasmic (GPD1, P21695); 1-acyl-sn-glycerol-3-phosphate acyltransferase alpha (AGPAT1, Q99943); Diacylglycerol O-acyltransferase 1 (DGAT1, O75907); Phosphatidate phosphatase LPIN1 (LPIN1, Q14693)

Metabolites:
Coenzyme A; DG(i-24:0/i-24:0/0:0); Dihydroxyacetone phosphate; Glycerol 3-phosphate; Hydrogen Ion; Isotetracosanoyl-CoA; LPA(i-24:0/0:0); NAD; NADH; Nonadecanoyl-CoA; PA(i-24:0/i-24:0); Phosphate; TG(i-24:0/i-24:0/19:0); Water

References:
PMID 18238778, PMID 21873652, PMID 16214399, PMID 8944226, PMID 24549054, PMID 7772607, PMID 14702039, PMID 17974005

Pathway: De Novo Triacylglycerol Biosynthesis TG(i-24:0/i-24:0/19:0) (SMP0043300, PW044204)